One subsystem of AGORA2 Streptococcus parasanguinis SK236, a genome-scale metabolic model of Streptococcus parasanguinis SK236, version 2.01: 3 reactions and 4 genes.

1. Glucosyltransferase IV, reversible, EC 2.4.1.-
   phosphate + Sucrose ⇌ D-Fructose + D-Glucose 1-phosphate  (cytosol)
   Genes: HMPREF9962_RS02790

2. 3-deoxy-manno-octulosonate cytidylyltransferase, EC 2.7.7.38
   CTP + 3-Deoxy-D-manno-2-octulosonate → CMP-3-deoxy-D-manno-octulosonate + Diphosphate  (cytosol)
   Genes: WP_003013605.1 or HMPREF9962_RS08125

3. dTDP-4-dehydrorhamnose reductase, reversible, EC 1.1.1.133
   dTDP-4-dehydro-6-deoxy-L-mannose(2-) + H+ + NADPH ⇌ dTDP-L-rhamnose + NADP+  (cytosol)
   Genes: HMPREF9962_RS03045 or HMPREF9962_RS03045

Subsystem: Lipopolysaccharide biosynthesis